One subsystem of B_wexlerae (DriesClose/Validation-PaRMMoSaHN), a genome-scale metabolic model of an organism or community that the file does not name: 20 reactions and 7 genes.

1. L-Tryptophan:2-oxoglutarate aminotransferase, EC 2.6.1.1, 2.6.1.57, 2.6.1.27
   2-Oxoglutarate + L-Tryptophan <-> L-Glutamate + Indolepyruvate  (cytosol)
   Genes: KMAKEL_08250
   KEGG R00684; MetaNetX MNXR104947

2. L-Phenylalanine:2-oxoglutarate aminotransferase, EC 2.6.1.1, 2.6.1.57, 2.6.1.27
   2-Oxoglutarate + L-Phenylalanine <-> L-Glutamate + Phenylpyruvate  (cytosol)
   Genes: KMAKEL_08250
   MetaNetX MNXR102631

3. 5-Hydroxy-L-tryptophan:2-oxoglutarate aminotransferase, EC 2.6.1.1, 2.6.1.57, 2.6.1.27
   2-Oxoglutarate + 5-Hydroxy-L-tryptophan <-> L-Glutamate + 5-Hydroxyindolepyruvate  (cytosol)
   Genes: KMAKEL_08250
   MetaNetX MNXR107675

4. Ethanol:NAD+ oxidoreductase, EC 1.1.1.1
   NAD + Ethanol <-> H+ + NADH + Acetaldehyde  (cytosol)
   Genes: KMAKEL_11665
   KEGG R00754; MetaNetX MNXR95725

5. Glycerol:NAD+ oxidoreductase, EC 1.1.1.1
   NAD + Glycerol <-> H+ + NADH + D-Glyceraldehyde  (cytosol)
   Genes: KMAKEL_11665 or KMAKEL_16290
   KEGG R01036; MetaNetX MNXR95709

6. Retinol:NAD+ oxidoreductase, EC 1.1.1.1
   NAD + Retinol <-> H+ + NADH + Retinal  (cytosol)
   Genes: KMAKEL_11665
   KEGG R02124; MetaNetX MNXR103439

7. Propane-1,3-diol:NAD+ 1-oxidoreductase, EC 1.1.1.1
   H+ + NADH + Propanal <-> NAD + Optal  (cytosol)
   Genes: KMAKEL_02405 or KMAKEL_07150 or KMAKEL_11665 or KMAKEL_13690 or KMAKEL_18440
   KEGG R02377; MetaNetX MNXR95727

8. Phenylethylalcohol:NAD+ oxidoreductase, EC 1.1.1.1
   NAD + 2-phenylethanol <-> H+ + NADH + alpha-Tolualdehyde  (cytosol)
   Genes: KMAKEL_11665
   KEGG R02611; MetaNetX MNXR95722

9. 4-Hydroxyphenylethanol:NAD+ oxidoreductase, EC 1.1.1.1
   NAD + Tyrosol <-> H+ + NADH + 4-Hydroxyphenylacetaldehyde  (cytosol)
   Genes: KMAKEL_11665
   KEGG R04304; MetaNetX MNXR108795

10. rxn03282, EC 1.1.1.1
   NAD + 5beta-Cholestane-3alpha,7alpha,26-triol <-> H+ + NADH + 3alpha,7alpha-Dihydroxy-5beta-cholestan-26-al  (cytosol)
   Genes: KMAKEL_11665
   KEGG R04805; MetaNetX MNXR109129

11. 3,4-Dihydroxyphenylethyleneglycol:NAD+ oxidoreductase, EC 1.1.1.1
   NAD + 3,4-Dihydroxyphenylethyleneglycol <-> H+ + NADH + 3,4-Dihydroxymandelaldehyde  (cytosol)
   Genes: KMAKEL_11665
   KEGG R04880; MetaNetX MNXR94833

12. 3-Methylbutanol:NAD(P) oxidoreductase, EC 1.1.1.1
   NAD + Isoamyl alcohol <-> H+ + NADH + 3-Methylbutanal  (cytosol)
   Genes: KMAKEL_11665
   MetaNetX MNXR95720

13. 1-hydroxymethylnaphthalene:NAD+ oxidoreductase, EC 1.1.1.1
   NAD + 1-Naphthalenemethanol <-> H+ + NADH + 1-Naphthaldehyde  (cytosol)
   Genes: KMAKEL_11665
   KEGG R06917; MetaNetX MNXR110642

14. (2-naphthyl)methanol:NAD+ oxidoreductase, EC 1.1.1.1
   NAD + (2-Naphthyl)methanol <-> H+ + NADH + 2-Naphthaldehyde  (cytosol)
   Genes: KMAKEL_11665
   KEGG R06927; MetaNetX MNXR110652

15. Trichloroethanol:NAD+ oxidoreductase, EC 1.1.1.1
   H+ + NADH + Chloral hydrate -> H2O + NAD + Trichloroethanol  (cytosol)
   Genes: KMAKEL_11665
   KEGG R07105; MetaNetX MNXR110813

16. alcophosphamide:NAD+ oxidoreductase, EC 1.1.1.1
   H+ + NADH + Aldophosphamide <-> NAD + Alcophosphamide  (cytosol)
   Genes: KMAKEL_11665
   KEGG R08281; MetaNetX MNXR111836

17. 2-phenyl-1,3-propanediol monocarbamate:NAD+ oxidoreductase, EC 1.1.1.1
   NAD + 2-Phenyl-1,3-propanediol monocarbamate <-> H+ + NADH + 3-Carbamoyl-2-phenylpropionaldehyde  (cytosol)
   Genes: KMAKEL_11665
   KEGG R08306; MetaNetX MNXR111858

18. 4-hydroxy-5-phenyltetrahydro-1,3-oxazin-2-one:NAD+ oxidoreductase, EC 1.1.1.1
   NAD + 4-Hydroxy-5-phenyltetrahydro-1,3-oxazin-2-one <-> H+ + NADH + 5-Phenyl-1,3-oxazinane-2,4-dione  (cytosol)
   Genes: KMAKEL_11665
   KEGG R08310; MetaNetX MNXR111862

19. trans-3-Chloro-2-propene-1-ol:NAD+ oxidoreductase, EC 1.1.1.1
   NAD + trans-3-Chloro-2-propene-1-ol <-> H+ + NADH + 3-Chloroallyl aldehyde  (cytosol)
   Genes: KMAKEL_11665
   KEGG R05233; MetaNetX MNXR109409

20. cis-3-Chloro-2-propene-1-ol:NAD+ oxidoreductase, EC 1.1.1.1
   NAD + cis-3-Chloro-2-propene-1-ol <-> H+ + NADH + cis-3-Chloroallyl aldehyde  (cytosol)
   Genes: KMAKEL_11665
   KEGG R05234; MetaNetX MNXR109410

Subsystem: L-phenylalanine degradation III